Oxidoreduction of electron transfer metabolites in an organism or community that the file does not name
Subsystem of SRR9222072.asm1 (Gibbons-Lab/2021_microbiome_course_data), a genome-scale metabolic model of an organism or community that the file does not name. It holds 4 reactions and 6 genes.
The model file names no subsystems; reactions are grouped by the subsystem or pathway that their identifiers have in BiGG, VMH, KEGG or MetaCyc, so a group may be only a fragment of its pathway.

- Carbon monoxide + Oxidized ferredoxin + H2O -> CO2 + Reduced ferredoxin + 2 H+ in the cytosol. CO2FO, encoded by k79_60_24.
- Oxidized ferredoxin + Hydrogen -> Reduced ferredoxin + 2 H+ in the cytosol. FNRR3, encoded by k79_28_102 or k79_73_16.
- 4.5 H+ [cytosol] + NADH [cytosol] + Ubiquinone-8 [cytosol] -> 3.5 H+ [extracellular space] + NAD+ [cytosol] + Ubiquinol-8 [cytosol]. NADH dehydrogenase (ubiquinone-8 & 3.5 protons) (EC 1.6.5.3), encoded by k79_28_102 and k79_28_103 and k79_28_111.
- H+ + NADPH + Succinyl-CoA <-> CoA + NADP+ + Succinic semialdehyde in the cytosol. Succinyl-coA reductase (NADPH) (EC 1.2.1.76), encoded by k79_28_32.

Genes: k79_60_24, k79_28_102, k79_73_16, k79_28_103, k79_28_111, k79_28_32